soybeangeorge (diCenzo-Lab/011_2023_Soybean_FBA): maackiain conjugates interconversion
Organism: an organism or community that the file does not name
4 reactions.
The model file names no subsystems; reactions are grouped by the subsystem or pathway that their identifiers have in BiGG, VMH, KEGG or MetaCyc, so a group may be only a fragment of its pathway.

1. UDP-glucose:isoflavone 7-O-beta-D-glucosyltransferase (R_RXN-4319_c)
   UDP-α-D-glucose + (-)-maackiain → H+ + UDP + (-)-maackiain-3-O-glucoside  (cytosol)

2. RXN-4320 (R_RXN-4320_c)
   malonyl-CoA + (-)-maackiain-3-O-glucoside → CoA + (-)-maackiain-3-O-glucoside-6''-malonate  (cytosol)

3. RXN-4321 (R_RXN-4321_c)
   H2O + (-)-maackiain-3-O-glucoside-6''-malonate → H+ + malonate + (-)-maackiain-3-O-glucoside  (cytosol)

4. (-)-maackiain-3-O-glucoside β-glucosidase (R_RXN-4322_c)
   H2O + (-)-maackiain-3-O-glucoside → β-D-glucose + (-)-maackiain  (cytosol)